Cardiolipin Biosynthesis CL(8:0/i-15:0/a-17:0/i-22:0) (SMP0562387)

Organism: Bos taurus
Category: Metabolite Pathway / Metabolic
Propagated by homology from SMP0395510

Summary
Cardiolipin (CL) is an important component of the inner mitochondrial membrane where it constitutes about 20% of the total lipid composition. It is essential for the optimal function of numerous enzymes that are involved in mitochondrial energy metabolism (Wikipedia). Cardiolipin biosynthesis occurs mainly in the mitochondria, but there also exists an alternative synthesis route for CDP-diacylglycerol that takes place in the endoplasmic reticulum. This second route may supplement this pathway. All membrane-localized enzymes are coloured dark green in the image. First, dihydroxyacetone phosphate (or glycerone phosphate) from glycolysis is used by the cytosolic enzyme glycerol-3-phosphate dehydrogenase [NAD(+)] to synthesize sn-glycerol 3-phosphate. Second, the mitochondrial outer membrane enzyme glycerol-3-phosphate acyltransferase esterifies an acyl-group to the sn-1 position of sn-glycerol 3-phosphate to form 1-acyl-sn-glycerol 3-phosphate (lysophosphatidic acid or LPA). Third, the enzyme 1-acyl-sn-glycerol-3-phosphate acyltransferase converts LPA into phosphatidic acid (PA or 1,2-diacyl-sn-glycerol 3-phosphate) by esterifying an acyl-group to the sn-2 position of the glycerol backbone. PA is then transferred to the inner mitochondrial membrane to continue cardiolipin synthesis. Fourth, magnesium-dependent phosphatidate cytidylyltransferase catalyzes the conversion of PA into CDP-diacylglycerol. Fifth, CDP-diacylglycerol--glycerol-3-phosphate 3-phosphatidyltransferase synthesizes phosphatidylglycerophosphate (PGP). Sixth, phosphatidylglycerophosphatase and protein-tyrosine phosphatase dephosphorylates PGP to form phosphatidylglycerol (PG). Last, cardiolipin synthase catalyzes the synthesis of cardiolipin by transferring a phosphatidyl group from a second CDP-diacylglycerol to PG. It requires a divalent metal cation cofactor.

Reactions among these elements
1. Dihydroxyacetone phosphate + NADH => Glycerol 3-phosphate + NAD; enzyme: Glycerol-3-phosphate dehydrogenase [NAD(+)], cytoplasmic (GPD1)
2. Octanoyl-CoA + Glycerol 3-phosphate => Coenzyme A + LysoPA(8:0/0:0); enzyme: Glycerol-3-phosphate acyltransferase (GNPAT)
3. LysoPA(8:0/0:0) + Isopentadecanoyl-CoA => Coenzyme A + PA(8:0/i-15:0); enzyme: 1-Acyl-sn-glycerol-3-phosphate acyltransferase epsilon

Proteins
Glycerol-3-phosphate dehydrogenase [NAD(+)], cytoplasmic (GPD1, Q5EA88); Glycerol-3-phosphate dehydrogenase [NAD(+)], cytoplasmic (GPD1, Q2HJE6); Phosphatidate cytidylyltransferase 2 (CDS2, A0JNC1); CDP-diacylglycerol--glycerol-3-phosphate 3-phosphatidyltransferase, mitochondrial (PGS1, Q2KJ28); Glycerol-3-phosphate acyltransferase; 1-Acyl-sn-glycerol-3-phosphate acyltransferase epsilon; Phosphatidylglycerophosphatase and protein-tyrosine phosphatase 1; Cardiolipin synthase

Genes in the diagram
GPAM, AGPAT4, PTPMT1, CRLS1

Metabolites
CDP-DG(a-17:0/i-22:0); Coenzyme A; Cytidine monophosphate; Cytidine triphosphate; Dihydroxyacetone phosphate; Glycerol 3-phosphate; Hydrogen Ion; Isopentadecanoyl-CoA; LysoPA(8:0/0:0); NAD; NADH; Octanoyl-CoA; PA(8:0/i-15:0); PG(16:0/16:0); Phosphate; Pyrophosphate; Water

References
PMID 16305752, PMID 16276094, PMID 19393038